model_tgondii_dss (BioSystemsUM/merlinv4_paper): Valine, leucine and isoleucine biosynthesis
Organism: Toxoplasma gondii ME49
4 reactions and 1 gene.

- 2-Oxoglutarate + L-Valine <-> L-Glutamate + 3-Methyl-2-oxobutanoic acid in the inside. L-Valine + 2-Oxoglutarate <=> 3-Methyl-2-oxobutanoic acid + L-Glutamate (EC 2.6.1.42, 2.6.1.6), encoded by TGME49_297850.
- L-Leucine + 2-Oxoglutarate <-> L-Glutamate + 4-Methyl-2-oxopentanoate in the inside. L-Leucine + 2-Oxoglutarate <=> 4-Methyl-2-oxopentanoate + L-Glutamate (EC 2.6.1.42, 2.6.1.67, 2.6.1.6), encoded by TGME49_297850.
- L-Isoleucine + 2-Oxoglutarate <-> L-Glutamate + (S)-3-Methyl-2-oxopentanoic acid in the inside. L-Isoleucine + 2-Oxoglutarate <=> (S)-3-Methyl-2-oxopentanoic acid + L-Glutamate (EC 2.6.1.42), encoded by TGME49_297850.
- 4-Methyl-2-oxopentanoate + CO2 <-> (2S)-2-Isopropyl-3-oxosuccinate in the inside. 4-Methyl-2-oxopentanoate + CO2 <=> (2S)-2-Isopropyl-3-oxosuccinate (EC 1.1.1.85), no gene assigned.